Yersinia pestis CO92 (ModelSEED/ProjectNotebooks): Exchange and demand reactions
Organism: Yersinia pestis CO92
134 reactions.

Boundary reactions, extracellular space, both ways: N-Acetyl-D-glucosamine; Ala-Gln; NH3; Amylotriose; Glycerol; Ni2+; Phenylpropanoate; Maltohexaose; L-methionine R-oxide; Sulfate; L-alanylglycine; CO2; Spermidine; butanesulfonate; Gly-Phe; Maltose; Molybdate; Deoxyguanosine; Ala-Leu; Ferrichrome; BET; L-Arabinose; Nicotinamide ribonucleotide; Thyminose; gly-asn-L; H2S2O3; GLCN; gly-glu-L; Hg2+; Arsenite; L-Lysine; Inosine; Uracil; L-Isoleucine; Citrate; Deoxyuridine; K+; D-Mannitol; L-Arginine; L-Leucine; Deoxycytidine; Vitamin B12r; met-L-ala-L; Phosphate; (S)(+)-Allantoin_C4H6N4O3; Thymidine; Uridine; D-Ribose; O2; L-Methionine S-oxide; L-Methionine; Adenosine; Urea; L-Proline; Arsenate; D-Galacturonate; Putrescine; Glucuronate; Gly-Leu; ethanesulfonate; L-Phenylalanine; Deoxyadenosine; Glycine; Thiamin; Cl-; L-Glutamine; Ornithine; L-Cysteate; fe3; Cys-Gly; Cytosine; Succinate; MOPS; Formate; H2O; gly-pro-L; Taurine; Deoxyinosine; Gly-Tyr; Zn2+; D-Serine; ala-L-glu-L; Cu2+; L-Valine; L-Glutamate; L-Tyrosine; Mg; Co2+; Cytidine; D-Mannose; Cd2+; Ala-His; Fe(III)dicitrate; TRHL; Palmitate; Isethionate; D-Fructose; methanesulfonate; Myristic acid; ala-L-Thr-L; ala-L-asp-L; D-Glucose; Pb; Glycerol-3-phosphate; L-Histidine; Gly-Gln; ocdca; Na+; Choline; Galactose; Gly-Met; Ca2+; PAN; HYXN; D-Alanine; Sulfoacetate; Fumarate; Fe2+; Cbl; L-Malate; Gly-Cys; Xylose; H+; L-Rhamnose; gly-asp-L; Mn2+; D-Methionine; L-Aspartate; LACT; L-Serine; hexanesulfonate; L-Tryptophan; Vitamin B12.

Boundary reactions, cytosol, both ways: Biomass.